Vitamin B12 metabolism in Alistipes onderdonkii DSM 19147
Subsystem of AGORA 1.03 Alistipes onderdonkii DSM 19147, a genome-scale metabolic model of Alistipes onderdonkii DSM 19147. It holds 10 reactions and 4 genes.

1. Cobinamide adenyltransferase, EC 2.5.1.17
   ATP + Cobinamide + proton ⇌ Adenosyl cobinamide + triphosphate(5-)  (cytosol)
   Genes: g.29550.CDS.2226

2. Adenosyl cobinamide kinase, EC 2.7.1.156
   Adenosyl cobinamide + ATP → Adenosyl cobinamide phosphate + ADP + proton  (cytosol)
   Genes: g.29550.CDS.1457

3. Adenosyl cobinamide phosphate guanyltransferase, EC 2.7.7.62
   Adenosyl cobinamide phosphate + GTP + proton → Adenosine-GDP-cobinamide + Diphosphate  (cytosol)
   Genes: unknown gene

4. Adenosylcobalamin 5-phosphate synthase, EC 2.7.8.26
   Adenosine-GDP-cobinamide + N1-(alpha-D-ribosyl)-5,6-dimethylbenzimidazole → Adenosylcobalamin + GMP + proton  (cytosol)
   Genes: unknown gene

5. Adenosyl cobinamide kinase (GTP)
   Adenosyl cobinamide + GTP → Adenosyl cobinamide phosphate + GDP + proton  (cytosol)
   Genes: g.29550.CDS.1457

6. precorrin-8X methylmutase, EC 5.4.99.60
   cobalt-precorrin 8 ⇌ Cobyrinate  (cytosol)
   Genes: g.29550.CDS.933

7. cob(II)yrinic acid a,c-diamide reductase
   2 Cob(II)yrinate a,c diamide + Nicotinamide adenine dinucleotide - reduced → 2 Cob(I)yrinate a,c diamide + proton + Nicotinamide adenine dinucleotide  (cytosol)
   Genes: 1120974.3.peg.2764

8. cob(I)yrinic acid a,c-diamide adenosyltransferase, EC 2.5.1.17
   ATP + Cob(I)yrinate a,c diamide + proton → Adenosyl cobyrinate diamide + triphosphate(5-)  (cytosol)
   Genes: 1120974.3.peg.2764

9. precorrin-8X methylmutase, EC 5.4.99.61
   proton + Precorrin 8 → Hydrogenobyrinate  (cytosol)
   Genes: g.29550.CDS.933

10. alpha-ribazole 5-phosphate phosphatase, EC 3.1.3.73
   N1-(5-Phospho-alpha-D-ribosyl)-5,6-dimethylbenzimidazole + Water → hydrogenphosphate + N1-(alpha-D-ribosyl)-5,6-dimethylbenzimidazole  (cytosol)
   Genes: unknown gene

Genes: g.29550.CDS.1457, g.29550.CDS.2226, g.29550.CDS.933, 1120974.3.peg.2764